Pathway: Carbon metabolism - Methanosarcina mazei Go1
KEGG pathway mma01200
Organism: Methanosarcina mazei Go1 (Prokaryotes > Archaea > Methanobacteriota > Methanosarcina)
Genes are placed on KEGG's reference pathway by orthology. The organism may not use every step.
Class: Pathway map

Carbon metabolism is the most basic aspect of life. This map presents an overall view of central carbon metabolism, where the number of carbons is shown for each compound denoted by a circle, excluding a cofactor (CoA, CoM, THF, or THMPT) that is replaced by an asterisk. The map contains carbon utilization pathways of glycolysis (map00010), pentose phosphate pathway (map00030), and citrate cycle (map00020), and six known carbon fixation pathways (map00710 and map00720) as well as some pathways of methane metabolism (map00680). The six carbon fixation pathways are: (1) reductive pentose phosphate cycle (Calvin cycle) in plants and cyanobacteria that perform oxygenic photosynthesis, (2) reductive citrate cycle in photosynthetic green sulfur bacteria and some chemolithoautotrophs, (3) 3-hydroxypropionate bi-cycle in photosynthetic green nonsulfur bacteria, two variants of 4-hydroxybutyrate pathways in Crenarchaeota called (4) hydroxypropionate-hydroxybutyrate cycle and (5) dicarboxylate-hydroxybutyrate cycle, and (6) reductive acetyl-CoA pathway in methanogenic bacteria.

## Methanogenesis, CO2 => methane (module M00567, complete in this genome)
1. CO2 <=> Formylmethanofuran. Formylmethanofuran + 2 Oxidized ferredoxin + H2O <=> Methanofuran + 2 Reduced ferredoxin + CO2 + 2 H+ (R03015, EC 1.2.7.12). Catalysed by formylmethanofuran dehydrogenase subunit A: fmdA (MM_1566), MM_1979; formylmethanofuran dehydrogenase subunit B: MM_0059, fmdB (MM_1569), MM_1980; formylmethanofuran dehydrogenase subunit C: fmdC (MM_1567), MM_1978; formylmethanofuran dehydrogenase subunit D: MM_0060, fmdD (MM_1568), MM_1981; 4Fe-4S ferredoxin: MM_0055, fmdF (MM_1565); 4Fe-4S ferredoxin: MM_0058, MM_1824; formylmethanofuran dehydrogenase subunit E: MM_1564, MM_1604.
2. Formylmethanofuran => 5-Formyl-5,6,7,8-tetrahydromethanopterin. Formylmethanofuran + 5,6,7,8-Tetrahydromethanopterin <=> Methanofuran + 5-Formyl-5,6,7,8-tetrahydromethanopterin (R03390, EC 2.3.1.101). Catalysed by formylmethanofuran--tetrahydromethanopterin N-formyltransferase: MM_1321.
3. 5-Formyl-5,6,7,8-tetrahydromethanopterin <=> 5,10-Methenyltetrahydromethanopterin. 5,10-Methenyltetrahydromethanopterin + H2O <=> 5-Formyl-5,6,7,8-tetrahydromethanopterin + H+ (R03464, EC 3.5.4.27). Catalysed by methenyltetrahydromethanopterin cyclohydrolase: MM_2653.
4. 5,10-Methenyltetrahydromethanopterin => 5,10-Methylenetetrahydromethanopterin. 5,10-Methylenetetrahydromethanopterin + Coenzyme F420 + H+ <=> 5,10-Methenyltetrahydromethanopterin + Reduced coenzyme F420 (R04456, EC 1.5.98.1). Catalysed by methylenetetrahydromethanopterin dehydrogenase: MM_1108.
5. 5,10-Methylenetetrahydromethanopterin => 5-Methyl-5,6,7,8-tetrahydromethanopterin. 5,10-Methylenetetrahydromethanopterin + Reduced coenzyme F420 <=> 5-Methyl-5,6,7,8-tetrahydromethanopterin + Coenzyme F420 (R04464, EC 1.5.98.2). Catalysed by 5,10-methylenetetrahydromethanopterin reductase: MM_0628.
6. 5-Methyl-5,6,7,8-tetrahydromethanopterin + Coenzyme M => 2-(Methylthio)ethanesulfonate. 5-Methyl-5,6,7,8-tetrahydromethanopterin + Coenzyme M + 2 Sodium cation(side 1) <=> 5,6,7,8-Tetrahydromethanopterin + 2-(Methylthio)ethanesulfonate + 2 Sodium cation(side 2) (R04347, EC 7.2.1.4). Catalysed by tetrahydromethanopterin S-methyltransferase subunit A: MM_0255, MM_1543, MM_2251; tetrahydromethanopterin S-methyltransferase subunit B: MM_1544; tetrahydromethanopterin S-methyltransferase subunit C: MM_1545; tetrahydromethanopterin S-methyltransferase subunit D: MM_1546; tetrahydromethanopterin S-methyltransferase subunit E: MM_1547; tetrahydromethanopterin S-methyltransferase subunit F: MM_1542; tetrahydromethanopterin S-methyltransferase subunit G: MM_1541; tetrahydromethanopterin S-methyltransferase subunit H: MM_0256, MM_1540.
7. 2-(Methylthio)ethanesulfonate + Coenzyme B => Methane + Coenzyme M 7-mercaptoheptanoylthreonine-phosphate heterodisulfide. Coenzyme B + 2-(Methylthio)ethanesulfonate <=> Coenzyme M 7-mercaptoheptanoylthreonine-phosphate heterodisulfide + Methane (R04541, EC 2.8.4.1). Catalysed by methyl-coenzyme M reductase alpha subunit: MM_1240; methyl-coenzyme M reductase beta subunit: MM_1244; methyl-coenzyme M reductase gamma subunit: MM_1241.
8. Coenzyme M 7-mercaptoheptanoylthreonine-phosphate heterodisulfide => Coenzyme B + Coenzyme M. Coenzyme B + Coenzyme M + 2 Oxidized ferredoxin <=> Coenzyme M 7-mercaptoheptanoylthreonine-phosphate heterodisulfide + 2 Reduced ferredoxin + 2 H+ (R11931, EC 1.8.7.3). Catalysed by heterodisulfide reductase subunit A2: MM_0056; heterodisulfide reductase subunit B2: MM_0980; heterodisulfide reductase subunit C2: MM_0979; heterodisulfide reductase subunit A1: MM_0387; heterodisulfide reductase subunit B1: MM_0389; heterodisulfide reductase subunit C1: MM_0388. Alternatively: Coenzyme M 7-mercaptoheptanoylthreonine-phosphate heterodisulfide + Dihydromethanophenazine <=> Coenzyme B + Coenzyme M + Methanophenazine (R04540, EC 1.8.98.1). Catalysed by heterodisulfide reductase subunit D: hdrD (MM_1844); heterodisulfide reductase subunit E: hdrE (MM_1843). Alternatively: Coenzyme B + Coenzyme M + 2 Coenzyme F420 + 2 Reduced ferredoxin + 2 H+ <=> Coenzyme M 7-mercaptoheptanoylthreonine-phosphate heterodisulfide + 2 Reduced coenzyme F420 + 2 Oxidized ferredoxin (R11928, EC 1.8.98.4). Catalysed by heterodisulfide reductase subunit A2: MM_0056; heterodisulfide reductase subunit B2: MM_0980; heterodisulfide reductase subunit C2: MM_0979. Alternatively: Coenzyme B + Coenzyme M + 2 Reduced ferredoxin + 2 H+ <=> Coenzyme M 7-mercaptoheptanoylthreonine-phosphate heterodisulfide + 2 Oxidized ferredoxin + 2 Hydrogen (R11943, EC 1.8.98.5). Catalysed by heterodisulfide reductase subunit A2: MM_0056; heterodisulfide reductase subunit B2: MM_0980; heterodisulfide reductase subunit C2: MM_0979. Alternatively: Coenzyme B + Coenzyme M + 2 Reduced ferredoxin + 2 CO2 + 2 H+ <=> Coenzyme M 7-mercaptoheptanoylthreonine-phosphate heterodisulfide + 2 Oxidized ferredoxin + 2 Formate (R11944, EC 1.8.98.6). Catalysed by heterodisulfide reductase subunit A2: MM_0056; heterodisulfide reductase subunit B2: MM_0980; heterodisulfide reductase subunit C2: MM_0979.

## Methanogenesis, acetate => methane (module M00357, complete in this genome)
1. Acetate <=> Acetyl phosphate. ATP + Acetate <=> ADP + Acetyl phosphate (R00315, EC 2.7.2.1). Catalysed by acetate kinase: MM_0495.
2. Acetyl phosphate <=> Acetyl-CoA. Acetyl-CoA + Orthophosphate <=> CoA + Acetyl phosphate (R00230, EC 2.3.1.8). Catalysed by phosphate acetyltransferase: MM_0496.
- Alternative to steps 1-2: Acetate => Acetyl-CoA. ATP + Acetate + CoA <=> AMP + Diphosphate + Acetyl-CoA (R00235, EC 6.2.1.1). Catalysed by acetyl-CoA synthetase: MM_3180.
3. Acetyl-CoA => 5-Methyl-5,6,7,8-tetrahydromethanopterin. Acetyl-CoA + 5,6,7,8-Tetrahydromethanopterin <=> CoA + 5-Methyl-5,6,7,8-tetrahydromethanopterin + CO (R09096). Catalysed by acetyl-CoA decarbonylase/synthase, CODH/ACS complex subunit beta: MM_0686, MM_2087; acetyl-CoA decarbonylase/synthase, CODH/ACS complex subunit delta: MM_0688, MM_2085; acetyl-CoA decarbonylase/synthase, CODH/ACS complex subunit gamma: MM_0689, MM_2084.
4. 5-Methyl-5,6,7,8-tetrahydromethanopterin + Coenzyme M => 2-(Methylthio)ethanesulfonate. Reaction R04347 (MM_0255, MM_1543, MM_2251, MM_1544, MM_1545, MM_1546, MM_1547, MM_1542, MM_1541, MM_0256, MM_1540), as in step 6 of module M00567.
5. 2-(Methylthio)ethanesulfonate + Coenzyme B => Methane + Coenzyme M 7-mercaptoheptanoylthreonine-phosphate heterodisulfide. Reaction R04541 (MM_1240, MM_1244, MM_1241), as in step 7 of module M00567.
6. Coenzyme M 7-mercaptoheptanoylthreonine-phosphate heterodisulfide => Coenzyme B + Coenzyme M. Reaction R11931 (MM_0056, MM_0980, MM_0979, MM_0387, MM_0389, MM_0388), as in step 8 of module M00567. Alternatively: Reaction R04540 (hdrD, hdrE), as in step 8 of module M00567. Alternatively: Reaction R11928 (MM_0056, MM_0980, MM_0979), as in step 8 of module M00567. Alternatively: Reaction R11943 (MM_0056, MM_0980, MM_0979), as in step 8 of module M00567. Alternatively: Reaction R11944 (MM_0056, MM_0980, MM_0979), as in step 8 of module M00567.

## Glycolysis (Embden-Meyerhof pathway), glucose => pyruvate (module M00001, complete in this genome)
1. alpha-D-Glucose => alpha-D-Glucose 6-phosphate. alpha-D-Glucose + ADP <=> alpha-D-Glucose 6-phosphate + AMP (R09085, EC 2.7.1.147). Catalysed by ADP-dependent phosphofructokinase/glucokinase: MM_0472, MM_0473.
2. alpha-D-Glucose 6-phosphate <=> D-Fructose 6-phosphate (R13199, EC 5.3.1.9). Catalysed by glucose-6-phosphate isomerase, archaeal: MM_1968.
3. D-Fructose 6-phosphate => D-Fructose 1,6-bisphosphate. ADP + D-Fructose 6-phosphate <=> AMP + D-Fructose 1,6-bisphosphate (R05805, EC 2.7.1.146). Catalysed by ADP-dependent phosphofructokinase/glucokinase: MM_0472, MM_0473.
4. D-Fructose 1,6-bisphosphate <=> Glycerone phosphate + D-Glyceraldehyde 3-phosphate (R01068, EC 4.1.2.13). Catalysed by fructose-bisphosphate aldolase / 6-deoxy-5-ketofructose 1-phosphate synthase: MM_0714; fructose-bisphosphate aldolase / 2-amino-3,7-dideoxy-D-threo-hept-6-ulosonate synthase: MM_1271, MM_1627.
5. Glycerone phosphate <=> D-Glyceraldehyde 3-phosphate. D-Glyceraldehyde 3-phosphate <=> Glycerone phosphate (R01015, EC 5.3.1.1). Catalysed by triosephosphate isomerase (TIM): MM_1278.
6. D-Glyceraldehyde 3-phosphate <=> 3-Phospho-D-glyceroyl phosphate. D-Glyceraldehyde 3-phosphate + Orthophosphate + NAD+ <=> 3-Phospho-D-glyceroyl phosphate + NADH + H+ (R01061, EC 1.2.1.59). Catalysed by glyceraldehyde-3-phosphate dehydrogenase (NAD(P)+) (phosphorylating): MM_2782. Alternatively: D-Glyceraldehyde 3-phosphate + Orthophosphate + NADP+ <=> 3-Phospho-D-glyceroyl phosphate + NADPH + H+ (R01063, EC 1.2.1.59). Catalysed by glyceraldehyde-3-phosphate dehydrogenase (NAD(P)+) (phosphorylating): MM_2782.
7. 3-Phospho-D-glyceroyl phosphate <=> 3-Phospho-D-glycerate. ATP + 3-Phospho-D-glycerate <=> ADP + 3-Phospho-D-glyceroyl phosphate (R01512, EC 2.7.2.3). Catalysed by phosphoglycerate kinase: MM_0485.
8. 3-Phospho-D-glycerate <=> 2-Phospho-D-glycerate. 2-Phospho-D-glycerate <=> 3-Phospho-D-glycerate (R01518, EC 5.4.2.11, 5.4.2.12). Catalysed by 2,3-bisphosphoglycerate-dependent phosphoglycerate mutase: MM_2993; 2,3-bisphosphoglycerate-independent phosphoglycerate mutase: MM_0904; 2,3-bisphosphoglycerate-independent phosphoglycerate mutase: MM_1418.
9. 2-Phospho-D-glycerate <=> Phosphoenolpyruvate. 2-Phospho-D-glycerate <=> Phosphoenolpyruvate + H2O (R00658, EC 4.2.1.11). Catalysed by enolase 1/2/3: MM_2836.
10. Phosphoenolpyruvate => Pyruvate. ATP + Pyruvate <=> ADP + Phosphoenolpyruvate (R00200, EC 2.7.1.40). Catalysed by pyruvate kinase: MM_0715.

## Methanogenesis, methylamine/dimethylamine/trimethylamine => methane (module M00563, complete in this genome)
1. Methylamine => 2-(Methylthio)ethanesulfonate. Methylamine + Coenzyme M <=> Ammonia + 2-(Methylthio)ethanesulfonate (R09998, EC 2.1.1.247, 2.1.1.248). Catalysed by [methyl-Co(III) methylamine-specific corrinoid protein]:coenzyme M methyltransferase: mtbA (MM_1439); methylamine---corrinoid protein Co-methyltransferase: mtmB (MM_1436), mtmB (MM_1437), mtmB (MM_3335), mtmB (MM_3336); monomethylamine corrinoid protein: mtmC (MM_1438), mtmC (MM_3334).
2. New starting compound: Dimethylamine => 2-(Methylthio)ethanesulfonate. Dimethylamine + Coenzyme M <=> 2-(Methylthio)ethanesulfonate + Methylamine (R09999, EC 2.1.1.247, 2.1.1.249). Catalysed by [methyl-Co(III) methylamine-specific corrinoid protein]:coenzyme M methyltransferase: mtbA; dimethylamine---corrinoid protein Co-methyltransferase: mtbB (MM_1693), mtbB (MM_2051), mtbB (MM_2962); dimethylamine corrinoid protein: mtbC (MM_1687), mtbC (MM_2052), mtbC (MM_2961).
3. New starting compound: Trimethylamine => 2-(Methylthio)ethanesulfonate. Trimethylamine + Coenzyme M <=> 2-(Methylthio)ethanesulfonate + Dimethylamine (R09124, EC 2.1.1.247, 2.1.1.250). Catalysed by [methyl-Co(III) methylamine-specific corrinoid protein]:coenzyme M methyltransferase: mtbA; trimethylamine---corrinoid protein Co-methyltransferase: mttB (MM_1688), mttB (MM_1689), mttB (MM_2048), mttB (MM_2049); trimethylamine corrinoid protein: mttC (MM_1055), mttC (MM_1690), mttC (MM_2047).
4. 2-(Methylthio)ethanesulfonate + Coenzyme B => Methane + Coenzyme M 7-mercaptoheptanoylthreonine-phosphate heterodisulfide. Reaction R04541 (MM_1240, MM_1244, MM_1241), as in step 7 of module M00567.
5. Coenzyme M 7-mercaptoheptanoylthreonine-phosphate heterodisulfide => Coenzyme B. Reaction R11931 (MM_0056, MM_0980, MM_0979, MM_0387, MM_0389, MM_0388), as in step 8 of module M00567. Alternatively: Reaction R04540 (hdrD, hdrE), as in step 8 of module M00567. Alternatively: Reaction R11928 (MM_0056, MM_0980, MM_0979), as in step 8 of module M00567. Alternatively: Reaction R11943 (MM_0056, MM_0980, MM_0979), as in step 8 of module M00567. Alternatively: Reaction R11944 (MM_0056, MM_0980, MM_0979), as in step 8 of module M00567.

## Serine biosynthesis, glycerate-3P => serine (module M00020, complete in this genome)
1. 3-Phospho-D-glycerate => 3-Phosphonooxypyruvate. 3-Phospho-D-glycerate + NAD+ <=> 3-Phosphonooxypyruvate + NADH + H+ (R01513, EC 1.1.1.95). Catalysed by D-3-phosphoglycerate dehydrogenase / 2-oxoglutarate reductase: MM_1753.
2. 3-Phosphonooxypyruvate => O-Phospho-L-serine. O-Phospho-L-serine + 2-Oxoglutarate <=> 3-Phosphonooxypyruvate + L-Glutamate (R04173, EC 2.6.1.52). Catalysed by phosphoserine aminotransferase: MM_2911.
3. O-Phospho-L-serine => L-Serine. O-Phospho-L-serine + H2O <=> L-Serine + Orthophosphate (R00582, EC 3.1.3.3). Catalysed by phosphoserine phosphatase: MM_1107.

## Citrate cycle, first carbon oxidation, oxaloacetate => 2-oxoglutarate (module M00010, complete in this genome)
1. Oxaloacetate + Acetyl-CoA <=> Citrate. Citrate + CoA <=> Acetyl-CoA + H2O + Oxaloacetate (R00351, EC 2.3.3.1, 2.3.3.3). Catalysed by citrate synthase: MM_1527; citrate (Re)-synthase: MM_1002.
2. Citrate => Isocitrate. Citrate <=> cis-Aconitate + H2O (R01325, EC 4.2.1.3). Catalysed by aconitate hydratase A / 2-methylisocitrate dehydratase: MM_1528. Then: Isocitrate <=> cis-Aconitate + H2O (R01900, EC 4.2.1.3). Catalysed by aconitate hydratase A / 2-methylisocitrate dehydratase: MM_1528. Alternatively: Citrate <=> Isocitrate (R01324, EC 4.2.1.3). Catalysed by aconitate hydratase A / 2-methylisocitrate dehydratase: MM_1528.
3. Isocitrate <=> 2-Oxoglutarate. Isocitrate + NAD+ <=> 2-Oxoglutarate + CO2 + NADH + H+ (R00709, EC 1.1.1.41). Catalysed by isocitrate dehydrogenase (NAD+): MM_1003.

## Acetyl-CoA pathway, CO2 => acetyl-CoA (module M00422, complete in this genome)
1. CO2 <=> CO. CO + H2O + 2 Oxidized ferredoxin <=> CO2 + 2 Reduced ferredoxin + 2 H+ (R07157, EC 1.2.7.4). Catalysed by anaerobic carbon-monoxide dehydrogenase, CODH/ACS complex subunit alpha: MM_0684, MM_2089; anaerobic carbon-monoxide dehydrogenase, CODH/ACS complex subunit epsilon: MM_0685, MM_2088; anaerobic carbon-monoxide dehydrogenase iron sulfur subunit: MM_0122; anaerobic carbon-monoxide dehydrogenase catalytic subunit: MM_0121, MM_2301.
2. CO => Acetyl-CoA. Reaction R09096 (MM_0686, MM_2087, MM_0688, MM_2085, MM_0689, MM_2084), as in step 3 of module M00357. Alternatively: Acetyl-CoA + Tetrahydrosarcinapterin <=> CoA + 5-Methyl-H4SPT + CO (R10219). Catalysed by acetyl-CoA decarbonylase/synthase, CODH/ACS complex subunit beta: MM_0686, MM_2087; acetyl-CoA decarbonylase/synthase, CODH/ACS complex subunit delta: MM_0688, MM_2085; acetyl-CoA decarbonylase/synthase, CODH/ACS complex subunit gamma: MM_0689, MM_2084.

## Pentose phosphate pathway, archaea, fructose-6P => ribose-5P (module M00580, complete in this genome)
1. D-Fructose 6-phosphate <=> D-arabino-Hex-3-ulose 6-phosphate. D-arabino-Hex-3-ulose 6-phosphate <=> D-Fructose 6-phosphate (R05339, EC 5.3.1.27). Catalysed by 6-phospho-3-hexuloisomerase: MM_2367; 3-hexulose-6-phosphate synthase / 6-phospho-3-hexuloisomerase: MM_1215.
2. D-arabino-Hex-3-ulose 6-phosphate <=> D-Ribulose 5-phosphate. D-Ribulose 5-phosphate + Formaldehyde <=> D-arabino-Hex-3-ulose 6-phosphate (R05338, EC 4.1.2.43). Catalysed by bifunctional enzyme Fae/Hps: MM_1279; 3-hexulose-6-phosphate synthase / 6-phospho-3-hexuloisomerase: MM_1215.
3. D-Ribulose 5-phosphate <=> D-Ribose 5-phosphate. D-Ribose 5-phosphate <=> D-Ribulose 5-phosphate (R01056, EC 5.3.1.6). Catalysed by ribose 5-phosphate isomerase A: MM_0073.

## CAM (Crassulacean acid metabolism), dark (module M00168, complete in this genome)
1. Phosphoenolpyruvate + CO2 => Oxaloacetate. Orthophosphate + Oxaloacetate <=> H2O + Phosphoenolpyruvate + CO2 (R00345, EC 4.1.1.31). Catalysed by phosphoenolpyruvate carboxylase: MM_3212.
2. Oxaloacetate <=> (S)-Malate. (S)-Malate + NAD+ <=> Oxaloacetate + NADH + H+ (R00342, EC 1.1.1.37). Catalysed by malate dehydrogenase: MM_1966.

## Reductive citrate cycle (Arnon-Buchanan cycle) (module M00173, partly present)
1. Acetyl-CoA <=> Pyruvate. 2 Reduced ferredoxin + Acetyl-CoA + CO2 + 2 H+ <=> 2 Oxidized ferredoxin + Pyruvate + CoA (R01196, EC 1.2.7.1, 1.2.7.11). Catalysed by pyruvate ferredoxin oxidoreductase alpha subunit: MM_1340; pyruvate ferredoxin oxidoreductase beta subunit: MM_1339; pyruvate ferredoxin oxidoreductase delta subunit: MM_1341; pyruvate ferredoxin oxidoreductase gamma subunit: MM_1342; 2-oxoglutarate/2-oxoacid ferredoxin oxidoreductase subunit alpha: MM_0420; 2-oxoglutarate/2-oxoacid ferredoxin oxidoreductase subunit beta: MM_0419.
2. Pyruvate => Phosphoenolpyruvate. ATP + Pyruvate + H2O <=> AMP + Phosphoenolpyruvate + Orthophosphate (R00199, EC 2.7.9.2). Catalysed by pyruvate, water dikinase: MM_2723. Alternatively: ATP + Pyruvate + Orthophosphate <=> AMP + Phosphoenolpyruvate + Diphosphate (R00206, EC 2.7.9.1). Catalysed by pyruvate, orthophosphate dikinase: MM_1770.
3. Phosphoenolpyruvate => Oxaloacetate. Reaction R00345 (MM_3212), as in step 1 of module M00168.
- Alternative to steps 2-3: Pyruvate => Oxaloacetate. ATP + Pyruvate + HCO3- <=> ADP + Orthophosphate + Oxaloacetate (R00344, EC 6.4.1.1). Catalysed by pyruvate carboxylase subunit A: MM_1828; pyruvate carboxylase subunit B: MM_1827.
4. Oxaloacetate <=> (S)-Malate. Reaction R00342 (MM_1966), as in step 2 of module M00168.
5. (S)-Malate <=> Fumarate. (S)-Malate <=> Fumarate + H2O (R01082, EC 4.2.1.2). Catalysed by fumarate hydratase subunit alpha: MM_3066; fumarate hydratase subunit beta: MM_3067.
6. Fumarate <=> Succinate. Reaction R02164 or R00402. No gene is listed for this step.
7. Succinate <=> Succinyl-CoA. Reaction R00405. No gene is listed for this step.
8. Succinyl-CoA <=> 2-Oxoglutarate. 2 Reduced ferredoxin + Succinyl-CoA + CO2 + 2 H+ <=> 2 Oxidized ferredoxin + 2-Oxoglutarate + CoA (R01197, EC 1.2.7.11, 1.2.7.3). Catalysed by 2-oxoglutarate/2-oxoacid ferredoxin oxidoreductase subunit alpha: MM_0420; 2-oxoglutarate/2-oxoacid ferredoxin oxidoreductase subunit beta: MM_0419.
9. 2-Oxoglutarate <=> Isocitrate. Reaction R00267. No gene is listed for this step.
10. Isocitrate => cis-Aconitate. Reaction R01900 (MM_1528), as in step 2 of module M00010.
11. cis-Aconitate => Citrate. Reaction R01325 (MM_1528), as in step 2 of module M00010.
12. Citrate => (3S)-Citryl-CoA. Reaction R01322. No gene is listed for this step.
13. (3S)-Citryl-CoA => Oxaloacetate + Acetyl-CoA. Reaction R00354. No gene is listed for this step.

## Reductive pentose phosphate cycle (Calvin cycle) (module M00165, partly present)
1. CO2 + D-Ribulose 1,5-bisphosphate => 3-Phospho-D-glycerate. D-Ribulose 1,5-bisphosphate + CO2 + H2O <=> 2 3-Phospho-D-glycerate (R00024, EC 4.1.1.39). Catalysed by ribulose-bisphosphate carboxylase large chain: MM_1249.
2. 3-Phospho-D-glycerate <=> 3-Phospho-D-glyceroyl phosphate. Reaction R01512 (MM_0485), as in step 7 of module M00001.
3. 3-Phospho-D-glyceroyl phosphate <=> D-Glyceraldehyde 3-phosphate. Reaction R01061 (MM_2782), as in step 6 of module M00001. Alternatively: Reaction R01063 (MM_2782), as in step 6 of module M00001.
4. D-Glyceraldehyde 3-phosphate <=> Glycerone phosphate. Reaction R01015 (MM_1278), as in step 5 of module M00001.
5. D-Glyceraldehyde 3-phosphate + Glycerone phosphate <=> D-Fructose 1,6-bisphosphate. Reaction R01068 (MM_0714, MM_1271, MM_1627), as in step 4 of module M00001.
6. D-Fructose 1,6-bisphosphate => D-Fructose 6-phosphate. D-Fructose 1,6-bisphosphate + H2O <=> D-Fructose 6-phosphate + Orthophosphate (R00762, EC 3.1.3.11). Catalysed by fructose-1,6-bisphosphatase II: MM_2181.
7. D-Fructose 6-phosphate + D-Glyceraldehyde 3-phosphate <=> D-Erythrose 4-phosphate + D-Xylulose 5-phosphate. Reaction R01067. No gene is listed for this step.
8. D-Erythrose 4-phosphate + Glycerone phosphate => Sedoheptulose 1,7-bisphosphate. Reaction R01829. No gene is listed for this step.
9. From the product of step 7: D-Erythrose 4-phosphate + D-Fructose 6-phosphate <=> Sedoheptulose 7-phosphate + D-Glyceraldehyde 3-phosphate. Reaction R08575. No gene is listed for this step.
10. From the product of step 8: Sedoheptulose 1,7-bisphosphate => Sedoheptulose 7-phosphate. Reaction R01845. No gene is listed for this step.
11. Sedoheptulose 7-phosphate + D-Glyceraldehyde 3-phosphate <=> D-Ribose 5-phosphate + D-Xylulose 5-phosphate. Reaction R01641. No gene is listed for this step.
12. D-Ribose 5-phosphate <=> D-Ribulose 5-phosphate. Reaction R01056 (MM_0073), as in step 3 of module M00580.
13. From the product of step 11: D-Xylulose 5-phosphate <=> D-Ribulose 5-phosphate. Reaction R01529. No gene is listed for this step.
14. D-Ribulose 5-phosphate => D-Ribulose 1,5-bisphosphate. Reaction R01523. No gene is listed for this step.

## Further reactions
- Acetoacetyl-CoA <=> Acetyl-CoA. 2 Acetyl-CoA <=> CoA + Acetoacetyl-CoA (R00238, EC 2.3.1.9). Catalysed by acetyl-CoA C-acetyltransferase: MM_0870.
- D-Ribulose 1,5-bisphosphate => 2-Phosphoglycolate + 3-Phospho-D-glycerate. D-Ribulose 1,5-bisphosphate + Oxygen <=> 3-Phospho-D-glycerate + 2-Phosphoglycolate (R03140, EC 4.1.1.39). Catalysed by ribulose-bisphosphate carboxylase large chain: MM_1249.
- Hydrogen peroxide => Oxygen. 2 Hydrogen peroxide <=> Oxygen + 2 H2O (R00009, EC 1.11.1.6). Catalysed by catalase: MM_1950, MM_2557.
- Glycine => L-Serine. 5,10-Methylenetetrahydrofolate + Glycine + H2O <=> Tetrahydrofolate + L-Serine (R00945, EC 2.1.2.1). Catalysed by glycine hydroxymethyltransferase: MM_0442.
- (S)-Malate <=> Pyruvate. (S)-Malate + NAD+ <=> Pyruvate + CO2 + NADH + H+ (R00214, EC 1.1.1.38). Catalysed by malate dehydrogenase (oxaloacetate-decarboxylating): MM_2632.
- 10-Formyltetrahydrofolate => 5,10-Methenyltetrahydrofolate. 5,10-Methenyltetrahydrofolate + H2O <=> 10-Formyltetrahydrofolate + H+ (R01655, EC 3.5.4.9). Catalysed by methylenetetrahydrofolate dehydrogenase (NADP+) / methenyltetrahydrofolate cyclohydrolase: MM_0441.
- 5,10-Methenyltetrahydrofolate => 5,10-Methylenetetrahydrofolate. 5,10-Methylenetetrahydrofolate + NADP+ <=> 5,10-Methenyltetrahydrofolate + NADPH (R01220, EC 1.5.1.5). Catalysed by methylenetetrahydrofolate dehydrogenase (NADP+) / methenyltetrahydrofolate cyclohydrolase: MM_0441.
- 5,10-Methylenetetrahydrofolate => 5-Methyltetrahydrofolate. 5-Methyltetrahydrofolate + NAD+ <=> 5,10-Methylenetetrahydrofolate + NADH + H+ (R07168, EC 1.5.1.54). Catalysed by methylenetetrahydrofolate reductase (NADH): MM_0438.
- 5-Methyltetrahydrofolate + CO => Acetyl-CoA + Tetrahydrofolate. Tetrahydrofolate + Acetyl-CoA <=> 5-Methyltetrahydrofolate + CoA + CO (R10243, EC 2.1.1.258, 2.3.1.169). Catalysed by acetyl-CoA decarbonylase/synthase, CODH/ACS complex subunit delta: MM_0688, MM_2085; acetyl-CoA decarbonylase/synthase, CODH/ACS complex subunit gamma: MM_0689, MM_2084.
- Fumarate <=> Succinate. Fumarate + Coenzyme M + Coenzyme B <=> Succinate + Coenzyme M 7-mercaptoheptanoylthreonine-phosphate heterodisulfide (R10660, EC 1.3.4.1). Catalysed by fumarate reductase (CoM/CoB) subunit B: MM_1290.
- Methanol => 2-(Methylthio)ethanesulfonate. Methanol + Coenzyme M <=> 2-(Methylthio)ethanesulfonate + H2O (R09098, EC 2.1.1.246, 2.1.1.90). Catalysed by methanol---5-hydroxybenzimidazolylcobamide Co-methyltransferase: mtaB (MM_0175), mtaB (MM_1074), MM_1647; [methyl-Co(III) methanol/glycine betaine-specific corrinoid protein]:coenzyme M methyltransferase: mtaA (MM_0176), MM_0505, mtaA (MM_1070), mtbA (MM_1932); methanol corrinoid protein: mtaC (MM_0174), mtaC (MM_1073), mtaC (MM_1648).
- L-Serine => O-Acetyl-L-serine. L-Serine + Acetyl-CoA <=> O-Acetyl-L-serine + CoA (R00586, EC 2.3.1.30). Catalysed by serine O-acetyltransferase: MM_2939, MM_3269.
- D-Ribose 5-phosphate <=> 5-Phospho-alpha-D-ribose 1-diphosphate. ATP + D-Ribose 5-phosphate <=> AMP + 5-Phospho-alpha-D-ribose 1-diphosphate (R01049, EC 2.7.6.1). Catalysed by ribose-phosphate pyrophosphokinase: MM_2205.
- 2-Oxoglutarate <=> L-Glutamate. L-Glutamate + NADP+ + H2O <=> 2-Oxoglutarate + Ammonia + NADPH + H+ (R00248, EC 1.4.1.3). Catalysed by glutamate dehydrogenase (NAD(P)+): MM_0357, MM_3297.
- (Z)-But-2-ene-1,2,3-tricarboxylate <=> (2S,3R)-3-Hydroxybutane-1,2,3-tricarboxylate. (2S,3R)-3-Hydroxybutane-1,2,3-tricarboxylate <=> (Z)-But-2-ene-1,2,3-tricarboxylate + H2O (R04425, EC 4.2.1.99). Catalysed by aconitate hydratase A / 2-methylisocitrate dehydratase: MM_1528.
- D-Glyceraldehyde => D-Glycerate. D-Glyceraldehyde + H2O + Oxidized ferredoxin <=> D-Glycerate + H+ + Reduced ferredoxin (R08571, EC 1.2.7.5). Catalysed by aldehyde:ferredoxin oxidoreductase: MM_0921, MM_2645, MM_3326.
- alpha-D-Glucose 6-phosphate <=> beta-D-Fructose 6-phosphate (R02740, EC 5.3.1.9). Catalysed by glucose-6-phosphate isomerase, archaeal: MM_1968.
- Formylmethanofuran => Formate. Formylmethanofuran + H2O <=> Formate + Methanofuran (R08060, EC 1.2.7.12). Catalysed by formylmethanofuran dehydrogenase subunit A: fmdA, MM_1979; formylmethanofuran dehydrogenase subunit B: MM_0059, fmdB, MM_1980; formylmethanofuran dehydrogenase subunit C: fmdC, MM_1978; formylmethanofuran dehydrogenase subunit D: MM_0060, fmdD, MM_1981; 4Fe-4S ferredoxin: MM_0055, fmdF; 4Fe-4S ferredoxin: MM_0058, MM_1824; formylmethanofuran dehydrogenase subunit E: MM_1564, MM_1604.
- Links Coenzyme M + 5-Methyl-H4SPT and 2-(Methylthio)ethanesulfonate + Tetrahydrosarcinapterin. 5-Methyl-H4SPT + Coenzyme M + 2 Sodium cation(side 1) <=> Tetrahydrosarcinapterin + 2-(Methylthio)ethanesulfonate + 2 Sodium cation(side 2) (R12291, EC 7.2.1.4). Catalysed by tetrahydromethanopterin S-methyltransferase subunit A: MM_0255, MM_1543, MM_2251; tetrahydromethanopterin S-methyltransferase subunit B: MM_1544; tetrahydromethanopterin S-methyltransferase subunit C: MM_1545; tetrahydromethanopterin S-methyltransferase subunit D: MM_1546; tetrahydromethanopterin S-methyltransferase subunit E: MM_1547; tetrahydromethanopterin S-methyltransferase subunit F: MM_1542; tetrahydromethanopterin S-methyltransferase subunit G: MM_1541; tetrahydromethanopterin S-methyltransferase subunit H: MM_0256, MM_1540.
- Formaldehyde => Formate. Formaldehyde + NAD+ + H2O <=> Formate + NADH + H+ (R00604, EC 1.2.1.46). Catalysed by glutathione-independent formaldehyde dehydrogenase: MM_0749.
- Formaldehyde => 5,10-Methylenetetrahydromethanopterin. 5,6,7,8-Tetrahydromethanopterin + Formaldehyde <=> 5,10-Methylenetetrahydromethanopterin + H2O (R08058, EC 4.2.1.147). Catalysed by bifunctional enzyme Fae/Hps: MM_1279.

## Modules complete in this genome
- Serine biosynthesis, glycerate-3P => serine (M00020)
- Methanogenesis, methanol => methane (M00356)
- Methanogenesis, acetate => methane (M00357)
- Citrate cycle, first carbon oxidation, oxaloacetate => 2-oxoglutarate (M00010)
- Glycolysis, core module involving three-carbon compounds (M00002)
- PRPP biosynthesis, ribose-5P => PRPP (M00005)
- Glycolysis (Embden-Meyerhof pathway), glucose => pyruvate (M00001)
- Acetyl-CoA pathway, CO2 => acetyl-CoA (M00422)
- Methanogenesis, methylamine/dimethylamine/trimethylamine => methane (M00563)
- Methanogenesis, CO2 => methane (M00567)
- Phosphate acetyltransferase-acetate kinase pathway, acetyl-CoA => acetate (M00579)
- Pentose phosphate pathway, archaea, fructose-6P => ribose-5P (M00580)
- CAM (Crassulacean acid metabolism), dark (M00168)
- Pyruvate oxidation, pyruvate => acetyl-CoA (M00307)
